De Novo Triacylglycerol Biosynthesis TG(18:0/24:1(15Z)/18:4(6Z,9Z,12Z,15Z)) (SMP0152383)

Organism: Bos taurus
Category: Metabolite Pathway / Metabolic
Propagated by homology from SMP0018575

Description
A triglyceride (TG, triacylglycerol, TAG, or triacylglyceride) is an ester derived from glycerol and three fatty acids. Triglycerides are the main constituents of body fat in humans and other animals, as well as vegetable fat. They are also present in the blood to enable the bidirectional transference of adipose fat and blood glucose from the liver, and are a major component of human skin oils. (Wikipedia) De novo biosynthesis of triglycerides is also known as the phosphatidic acid pathway, and it is mainly associated with the liver and adipose tissue. All membrane-localized enzymes are coloured dark green in the image. First, dihydroxyacetone phosphate (or glycerone phosphate) from glycolysis is used by the cytosolic enzyme glycerol-3-phosphate dehydrogenase [NAD(+)] to synthesize sn-glycerol 3-phosphate. Second, the mitochondrial outer membrane enzyme glycerol-3-phosphate acyltransferase esterifies an acyl-group to the sn-1 position of sn-glycerol 3-phosphate to form 1-acyl-sn-glycerol 3-phosphate (lysophosphatidic acid or LPA). The next three steps are localized to the endoplasmic reticulum membrane. The enzyme 1-acyl-sn-glycerol-3-phosphate acyltransferase converts LPA into phosphatidic acid (1,2-diacyl-sn-glycerol 3-phosphate) by esterifying an acyl-group to the sn-2 position of the glycerol backbone. Next, magnesium-dependent phosphatidate phosphatase catalyzes the conversion of phosphatidic acid into diacylglycerol. Last, the enzyme diacylglycerol O-acyltransferase synthesizes triacylglycerol from diacylglycerol and a fatty acyl-CoA.

Proteins
Glycerol-3-phosphate dehydrogenase [NAD(+)], cytoplasmic (GPD1, Q5EA88)

Metabolites
Coenzyme A; DG(18:0/24:1(15Z)/0:0); Dihydroxyacetone phosphate; Glycerol 3-phosphate; Hydrogen Ion; LysoPA(18:0/0:0); NAD; NADH; Nervonoyl-CoA; PA(18:0/24:1(15Z)); Phosphate; Stearidonoyl-CoA; Stearoyl-CoA; TG(18:0/24:1(15Z)/18:4(6Z,9Z,12Z,15Z)); Water

Reactions among these elements
1. Dihydroxyacetone phosphate + NADH => Glycerol 3-phosphate + NAD; catalyst: Glycerol-3-phosphate dehydrogenase [NAD(+)], cytoplasmic (GPD1)
2. Stearoyl-CoA + Glycerol 3-phosphate => Coenzyme A + LysoPA(18:0/0:0); catalyst: Glycerol-3-phosphate acyltransferase (GNPAT), glycerol-3-phosphate acyltransferase
3. LysoPA(18:0/0:0) + Nervonoyl-CoA => Coenzyme A + PA(18:0/24:1(15Z)); catalyst: 1-Acyl-sn-glycerol-3-phosphate acyltransferase (AGPAT1)
4. PA(18:0/24:1(15Z)) + Water => DG(18:0/24:1(15Z)/0:0) + Phosphate; catalyst: Phosphatidate phosphatase
5. DG(18:0/24:1(15Z)/0:0) + Stearidonoyl-CoA => TG(18:0/24:1(15Z)/18:4(6Z,9Z,12Z,15Z)) + Coenzyme A; catalyst: Diacylglycerol O-acyltransferase

References
PMID 16305752, PMID 16276094, PMID 11860120, PMID 19393038, PMID 11827942, PMID 12077321